One subsystem of GCA_014931415.1 (dienerlab/2026_strain_course), a genome-scale metabolic model of an organism or community that the file does not name: 4 reactions and 2 genes.

reaction | equation | compartment | EC | gene rule | PMID
N-Acetyl-D-glucosamine-6-phosphate amidohydrolase | H2O + N-Acetyl-D-glucosamine 6-phosphate → Acetate + D-Glucosamine phosphate | cytosol | 3.5.1.25 | CP063121_1_4 | -
N-Acetyl-D-galactosamine 6-phosphate amidohydrolase | H2O + N-Acetyl-D-galactosamine 6-phosphate ⇌ Acetate + D-Galactosamine 6-phosphate | cytosol | 3.5.1.25 | CP063121_1_4 | -
D-glucosamine-6-phosphate aminohydrolase (ketol isomerizing) | H2O + D-Glucosamine phosphate → NH3 + D-fructose-6-phosphate | cytosol | 3.5.99.6 | CP063121_1_5 | -
D-glucosamine-6-phosphate aminohydrolase (ketol isomerizing) | H2O + D-Glucosamine phosphate → NH3 + 6-O-phosphonato-beta-D-fructofuranose | cytosol | 3.5.99.6 | CP063121_1_5 | -

Subsystem: N-acetylglucosamine degradation I